Path2Models BMID000000140556: Reactions with no subsystem (part 2 of 5)
Organism: Thermus thermophilus (strain HB27 / ATCC BAA-163 / DSM 7039)
682 reactions and 408 genes.

reaction | equation | compartment | EC | gene rule | PMID
MNXR64035_i | H(+) + a cis-delta9-3-oxo-C28:1-[acp] + NADPH <=> a cis-delta9-3-hydroxyC28:1-[acp] + NADP(+) | intracellular | 1.1.1.100 | MetaCyc_GCAT_404_MONOMER | -
MNXR64079_i | H(+) + a cis,cis-delta17,29-3-oxo-C48:2-[acp] + NADPH <=> a cis,cis-delta17,29-3-hydroxyC48:2-[acp] + NADP(+) | intracellular | 1.1.1.100 | MetaCyc_GCAT_404_MONOMER or MetaCyc_GCAT_47_MONOMER or MetaCyc_GCAT_1901_MONOMER | -
MNXR35716_i: NADPH2:quinone oxidoreductase | a quinone + NADPH <=> NADP(+) + semiquinone | intracellular | 1.6.5.5 | MetaCyc_GCAT_314_MONOMER or MetaCyc_GCAT_1872_MONOMER | -
MNXR62001_i | 2 H2O + 4 semiquinone <=> dioxygen + 4 benzenediol | intracellular | 1.10.3.2 | MetaCyc_GCAT_1387_MONOMER | -
MNXR22261_i | H(+) + 2-iminoacetate + hydrogen peroxide <=> glycine + dioxygen | intracellular | 1.4.3.19 | MetaCyc_GCAT_327_MONOMER | -
MNXR20389_i | glycine + a [glycine-cleavage complex H protein] N6-lipoyl-L-lysine <=> a [glycine-cleavage complex H protein] N6-aminomethyldihydrolipoyl-L-lysine + CO(2) | intracellular | 1.4.4.2 | MetaCyc_GCAT_154_MONOMER or MetaCyc_GCAT_155_MONOMER | -
MNXR20390_i | a [glycine-cleavage complex H protein] N6-aminomethyldihydrolipoyl-L-lysine + (6S)-5,6,7,8-tetrahydrofolate <=> a [glycine-cleavage complex H protein] N6-dihydrolipoyl-L-lysine + NH4(+) + (6R)-5,10-methylenetetrahydrofolate | intracellular | 2.1.2.10 | MetaCyc_GCAT_152_MONOMER | -
MNXR23378_i | H(+) + NADH(2-) + a [glycine-cleavage complex H protein] N6-lipoyl-L-lysine <=> a [glycine-cleavage complex H protein] N6-dihydrolipoyl-L-lysine + NAD(+) | intracellular | 1.8.1.4 | - | -
MNXR55626_i: (1R,2S)-1-hydroxybutane-1,2,4-tricarboxylate:NAD+ oxidoreductase (decarboxylating) | H(+) + NADH(2-) + oxalo-glutarate <=> NAD(+) + (1R,2S)-homoisocitrate | intracellular | 1.1.1.155, 1.1.1.87 | TTC1012 | -
MNXR8932_i: (R)-2-hydroxybutane-1,2,4-tricarboxylate hydro-lyase [(1R,2S)-1-hydroxybutane-1,2,4-tricarboxylate-forming] | (1R,2S)-homoisocitrate <=> (2R)-homocitrate | intracellular | 4.2.1.114 | TTC1546 or TTC1547 | -
MNXR2968_i: L-Histidinol:NAD+ oxidoreductase | 3 H(+) + 2 NADH(2-) + L-histidine zwitterion <=> L-histidinol(1+) + H2O + 2 NAD(+) | intracellular | 1.1.1.23 | TTC0370 or MetaCyc_GCAT_379_MONOMER | -
MNXR61938_i | DNA + NAD(+) + (deoxynucleotides)(m) <=> AMP + beta-nicotinamide D-ribonucleotide + (deoxynucleotides)(m) | intracellular | 6.5.1.2 | MetaCyc_GCAT_746_MONOMER | -
MNXR62675_i | H(+) + NADH(2-) + propanoyl-CoA <=> CoA + NAD(+) + propanal | intracellular | 1.2.1.- | - | -
MNXR60418_i: [eIF5A-precursor]-deoxyhypusine:NAD+ oxidoreductase | H(+) + NADH(2-) + an [eIF5A-precursor]-N-(4-aminobutylidene)-lysine <=> an [eIF5A-precursor]-deoxyhypusine + NAD(+) | intracellular | 2.5.1.46 | MetaCyc_GCAT_1220_MONOMER | -
MNXR19533_i | H(+) + an [eIF5A-precursor]-deoxyhypusine + propane-1,3-diamine <=> spermidine(3+) + an [eIF5A-precursor]-lysine | intracellular | 2.5.1.46 | MetaCyc_GCAT_1220_MONOMER | -
MNXR62977_i | an [eIF5A-precursor]-lysine + a [protein]-N-(4-aminobutylidene)-lysine <=> a [protein]-L-lysine + an [eIF5A-precursor]-N-(4-aminobutylidene)-lysine | intracellular | - | MetaCyc_GCAT_1220_MONOMER | -
MNXR62976_i | H(+) + propane-1,3-diamine + a [protein]-N-(4-aminobutylidene)-lysine <=> N-[(E)-4-ammoniobutylidene]propane-1,3-diaminium + a [protein]-L-lysine | intracellular | - | MetaCyc_GCAT_1220_MONOMER | -
MNXR17329_i: spermidine:NAD+ oxidoreductase | H(+) + NADH(2-) + N-[(E)-4-ammoniobutylidene]propane-1,3-diaminium <=> spermidine(3+) + NAD(+) | intracellular | 2.5.1.46 | MetaCyc_GCAT_1220_MONOMER | -
MNXR61444_i | H(+) + NADH(2-) + 3-oxo-fatty acyl-CoA(4-) <=> a (3S)-3-hydroxyacyl-CoA + NAD(+) | intracellular | 1.1.1.211, 1.1.1.35 | MetaCyc_GCAT_340_MONOMER or MetaCyc_GCAT_546_MONOMER | -
MNXR20609_i | a (3R)-3-hydroxyacyl-CoA <=> a (3S)-3-hydroxyacyl-CoA | intracellular | 5.1.2.3 | MetaCyc_GCAT_546_MONOMER | -
MNXR20333_i | H2O + a trans-2-enoyl-CoA <=> a (3S)-3-hydroxyacyl-CoA | intracellular | 4.2.1.17, 4.2.1.74 | MetaCyc_GCAT_617_MONOMER or MetaCyc_GCAT_1730_MONOMER or MetaCyc_GCAT_1806_MONOMER | -
MNXR64215_i | H2O + 2 NAD(+) + UDP-N-acetyl-alpha-D-mannosamine <=> 3 H(+) + 2 NADH(2-) + UDP-N-acetyl-beta-D-mannosaminouronate | intracellular | 1.1.1.- | MetaCyc_GCAT_297_MONOMER | -
MNXR56888_i | H(+) + UDP + beta-D-ManNAcA-(1->4)-alpha-D-GlcNAc-1-diphospho-ditrans,octacis-undecaprenol <=> N-acetyl-D-glucosaminyldiphospho-ditrans,octacis-undecaprenol + UDP-N-acetyl-beta-D-mannosaminouronate | intracellular | 2.4.1.180 | MetaCyc_GCAT_54_MONOMER | -
MNXR3068_i | D-threo-isocitrate(3-) + NAD(+) <=> NADH(2-) + CO(2) + 2-oxoglutarate | intracellular | 1.1.1.286, 1.1.1.41 | MetaCyc_GCAT_1185_MONOMER | -
MNXR19607_i | 2 H(+) + a [2-oxoglutarate dehydrogenase E2 protein] N6-lipoyl-L-lysine + 2-oxoglutarate <=> a [2-oxoglutarate dehydrogenase E2 protein] N6-S-succinyldihydrolipoyl-L-lysine + CO(2) | intracellular | 1.2.4.2 | MetaCyc_GCAT_1731_MONOMER | -
MNXR63852_i | H(+) + a [2-oxoglutarate dehydrogenase E2 protein] N6-dihydrolipoyl-L-lysine + succinyl-CoA <=> CoA + a [2-oxoglutarate dehydrogenase E2 protein] N6-S-succinyldihydrolipoyl-L-lysine | intracellular | 2.3.1.61 | MetaCyc_GCAT_1732_MONOMER | -
MNXR62640_i | 2 H(+) + 2-Methyl-4-amino-5-hydroxymethylpyrimidine diphosphate + 2-(2-carboxy-4-methylthiazol-5-yl)ethyl phosphate <=> diphosphate(3-) + CO(2) + thiamine(1+) monophosphate(2-) | intracellular | 2.5.1.3 | MetaCyc_GCAT_324_MONOMER | -
MNXR22886_i | H(+) + 3-methyl-2-oxobutanoate <=> CO(2) + isobutyraldehyde | intracellular | 4.1.1.72 | MetaCyc_GCAT_863_MONOMER | -
MNXR22890_i | H(+) + NADH(2-) + isobutyraldehyde <=> isobutanol + NAD(+) | intracellular | 1.1.1.1 | MetaCyc_GCAT_98_MONOMER or MetaCyc_GCAT_1598_MONOMER | -
MNXR56781_i: Hydrogen:NAD+ oxidoreductase | H(+) + NADH(2-) <=> NAD(+) + H2 | intracellular | 1.12.1.2, 1.8.1.15 | MetaCyc_GCAT_217_MONOMER | -
MNXR62576_i | 2 H(+) + a reduced hydrogenase 3 <=> an oxidized hydrogenase 3 + H2 | intracellular | - | - | -
MNXR22038_i | H(+) + a reduced hydrogenase 3 + CO(2) <=> an oxidized hydrogenase 3 + formate | intracellular | - | MetaCyc_GCAT_2173_MONOMER | -
MNXR2552_i: glycinamide ribonucleotide transformylase | H(+) + N(2)-formyl-N(1)-(5-phospho-D-ribosyl)glycinamide(2-) + ADP + phosphate <=> ATP + formate + N(1)-(5-phospho-D-ribosyl)glycinamide(1-) | intracellular | 2.1.2.- | MetaCyc_GCAT_469_MONOMER | -
MNXR55423_i: R09094 | H(+) + formate <=> CO(2) + H2 | intracellular | - | MetaCyc_GCAT_1960_MONOMER | -
MNXR20414_i | CO(2) + crotonoyl-CoA(4-) + a reduced electron-transfer flavoprotein <=> an oxidized electron-transfer flavoprotein + glutaryl-CoA(5-) | intracellular | 1.3.8.6 | MetaCyc_GCAT_445_MONOMER | -
MNXR20413_i | an oxidized electron-transfer flavoprotein + glutaryl-CoA(5-) <=> a reduced electron-transfer flavoprotein + trans-glutaconyl-CoA | intracellular | 1.3.8.- | MetaCyc_GCAT_445_MONOMER | -
MNXR20180_i | crotonoyl-CoA(4-) + a reduced electron-transfer flavoprotein <=> an oxidized electron-transfer flavoprotein + butanoyl-CoA | intracellular | 1.3.8.1 | - | -
MNXR36760_i | an oxidized electron-transfer flavoprotein + 2-methylbutanoyl-CoA <=> a reduced electron-transfer flavoprotein + 2-methylbut-2-enoyl-CoA | intracellular | 1.3.8.5 | - | -
MNXR63112_i | an oxidized electron-transfer flavoprotein + decanoyl-CoA <=> a reduced electron-transfer flavoprotein + trans-dec-2-enoyl-CoA | intracellular | 1.3.8.7 | MetaCyc_GCAT_2109_MONOMER or MetaCyc_GCAT_242_MONOMER or MetaCyc_GCAT_548_MONOMER or MetaCyc_GCAT_791_MONOMER or MetaCyc_GCAT_1574_MONOMER or MetaCyc_GCAT_1601_MONOMER | -
MNXR62459_i | an oxidized electron-transfer flavoprotein + a medium-chain 2,3,4-saturated fatty acyl CoA <=> a reduced electron-transfer flavoprotein + a medium-chain trans-2,3-dehydroacyl-CoA | intracellular | 1.3.8.7 | MetaCyc_GCAT_2109_MONOMER or MetaCyc_GCAT_242_MONOMER or MetaCyc_GCAT_548_MONOMER or MetaCyc_GCAT_791_MONOMER or MetaCyc_GCAT_1574_MONOMER or MetaCyc_GCAT_1601_MONOMER | -
MNXR61857_i | an oxidized electron-transfer flavoprotein + a 2,3,4-saturated fatty acyl CoA <=> a reduced electron-transfer flavoprotein + a trans-2-enoyl-CoA | intracellular | 1.3.8.- | MetaCyc_GCAT_2109_MONOMER or MetaCyc_GCAT_242_MONOMER or MetaCyc_GCAT_548_MONOMER or MetaCyc_GCAT_791_MONOMER or MetaCyc_GCAT_1574_MONOMER or MetaCyc_GCAT_1601_MONOMER | -
MNXR22911_i | H2O + a trans-2-enoyl-CoA <=> a (3R)-3-hydroxyacyl-CoA | intracellular | 4.2.1.119 | MetaCyc_GCAT_348_MONOMER or MetaCyc_GCAT_617_MONOMER | -
MNXR22956_i | a cis-2-enoyl-CoA + H2O <=> a (3R)-3-hydroxyacyl-CoA | intracellular | 4.2.1.17 | MetaCyc_GCAT_617_MONOMER or MetaCyc_GCAT_1730_MONOMER or MetaCyc_GCAT_1806_MONOMER | -
MNXR20332_i | a cis-3-enoyl-CoA <=> a trans-2-enoyl-CoA | intracellular | 5.3.3.8 | - | -
MNXR64201_i | H2O + 2-methylbut-2-enoyl-CoA <=> 2-methyl-3-hydroxybutyryl-CoA | intracellular | 4.2.1.17 | MetaCyc_GCAT_617_MONOMER or MetaCyc_GCAT_1730_MONOMER or MetaCyc_GCAT_1806_MONOMER | -
MNXR61443_i | H(+) + NADH(2-) + 2-methylacetoacetyl-CoA(4-) <=> 2-methyl-3-hydroxybutyryl-CoA + NAD(+) | intracellular | 1.1.1.178 | MetaCyc_GCAT_340_MONOMER | -
MNXR22320_i | H(+) + NADH(2-) + 3,24-dioxocholest-4-en-26-oyl-CoA <=> NAD(+) + 24-hydroxy-3-oxocholest-4-en-26-oyl-CoA | intracellular | 1.1.1.35 | MetaCyc_GCAT_340_MONOMER or MetaCyc_GCAT_546_MONOMER | -
RXN-13872 | NAD(+) <=> cyclic ADP-ribose: C15H20N5O13P2 + nicotinamide | intracellular | - | - | -
RXN-13873 | cyclic ADP-ribose: C15H20N5O13P2 + H2O <=> ADP-D-ribose + H(+) | intracellular | - | - | -
MNXR19817_i | ADP-D-ribosyl-(dinitrogen reductase) <=> a dinitrogen reductase + ADP-D-ribose | intracellular | 3.2.2.24 | MetaCyc_GCAT_708_MONOMER | -
MNXR37719_i | 5,6,7,8-tetrahydrobiopterin + NAD(+) <=> H(+) + NADH(2-) + 7,8-dihydrobiopterin | intracellular | 1.5.1.- | MetaCyc_GCAT_92_MONOMER | -
MNXR37718_i | 4a-hydroxytetrahydrobiopterin <=> H2O + 7,8-dihydrobiopterin | intracellular | 4.2.1.96 | MetaCyc_GCAT_1472_MONOMER | -
MNXR56309_i: NADH:acceptor oxidoreductase | H(+) + NADH(2-) + an oxidized electron acceptor <=> AH2 + NAD(+) | intracellular | 1.6.99.3, 1.6.99.5 | MetaCyc_GCAT_2089_MONOMER or MetaCyc_GCAT_57_MONOMER | -
MNXR57578_i | 2 H(+) + 2-iminoacetate + 5'-deoxyadenosine + L-methionine zwitterion + 4-methylphenol + an oxidized electron acceptor <=> S-adenosyl-L-methionine + AH2 + L-tyrosine zwitterion | intracellular | 4.1.99.19 | - | -
MNXR63485_i | AH2 + poly(sulfide) macromolecule <=> poly(sulfide) macromolecule + hydrogen sulfide + an oxidized electron acceptor | intracellular | 1.97.1.3 | MetaCyc_GCAT_1059_MONOMER or MetaCyc_GCAT_1417_MONOMER or MetaCyc_GCAT_1421_MONOMER | -
MNXR37787_i | H(+) + poly(sulfide) macromolecule <=> elemental sulfur + hydrogen sulfide | intracellular | - | - | -
MNXR63457_i | 2 H(+) + 2 a reduced c-type cytochrome + elemental sulfur <=> 2 ferricytochrome c + hydrogen sulfide | intracellular | 1.8.2.3 | MetaCyc_GCAT_1059_MONOMER or MetaCyc_GCAT_1417_MONOMER | -
MNXR64192_i | H2O + 2 ferricytochrome c + HSO(3)(-) <=> 2 a reduced c-type cytochrome + sulfate | intracellular | 1.8.2.1 | MetaCyc_GCAT_1680_MONOMER or MetaCyc_GCAT_1058_MONOMER | -
MNXR61914_i | 2 H2O + 4 ferricytochrome c <=> 4 a reduced c-type cytochrome + dioxygen | intracellular | 1.9.3.1 | MetaCyc_GCAT_780_MONOMER or MetaCyc_GCAT_1704_MONOMER or MetaCyc_GCAT_1705_MONOMER | -
MNXR19333_i | nitroethane + dioxygen <=> nitrite + acetaldehyde + MNXM9214_i | intracellular | 1.13.12.16 | MetaCyc_GCAT_1944_MONOMER | -
MNXR1047_i | 2 H2O + acetaldehyde <=> hydrogen peroxide + ethanol | intracellular | 1.11.1.6 | MetaCyc_GCAT_1912_MONOMER | -
MNXR23435_i | ethanol + phosphate <=> ethyl phosphate(2-) + H2O | intracellular | 3.1.3.1 | MetaCyc_GCAT_2059_MONOMER | -
MNXR8202_i: fluoroacetaldehyde:L-threonine aldehydetransferase | 4-fluoro-L-threonine zwitterion + acetaldehyde <=> L-threonine zwitterion + fluoroacetaldehyde | intracellular | 2.2.1.8 | - | -
MNXR8037_i: fluoroacetaldehyde:NAD+ oxidoreductase | H2O + fluoroacetaldehyde + NAD(+) <=> 2 H(+) + NADH(2-) + fluoroacetate | intracellular | 1.2.1.69 | - | -
MNXR22345_i | H(+) + NADH(2-) + 3-[(3aS,4S,5R,7aS)-5-hydroxy-7a-methyl-1-oxo-octahydro-1H-inden-4-yl]-3-oxopropanoyl-CoA <=> NAD(+) + 3-[(3aS,4S,5R,7aS)-5-hydroxy-7a-methyl-1-oxo-octahydro-1H-inden-4-yl]-3-hydroxypropanoyl-CoA | intracellular | 1.1.1.35 | MetaCyc_GCAT_340_MONOMER or MetaCyc_GCAT_546_MONOMER | -
MNXR22344_i | H2O + (2E)-3-[(3aS,4S,5R,7aS)-5-hydroxy-7a-methyl-1-oxo-octahydro-1H-inden-4-yl]prop-2-enoyl-CoA <=> 3-[(3aS,4S,5R,7aS)-5-hydroxy-7a-methyl-1-oxo-octahydro-1H-inden-4-yl]-3-hydroxypropanoyl-CoA | intracellular | 4.2.1.- | - | -
MNXR62610_i | H(+) + NADH(2-) + 3-oxodecanoyl-CoA <=> (S)-3-hydroxydecanoyl-CoA + NAD(+) | intracellular | 1.1.1.35 | MetaCyc_GCAT_340_MONOMER | -
MNXR62629_i | H(+) + NADH(2-) + 3-oxohexanoyl-CoA <=> (S)-3-hydroxyhexanoyl-CoA + NAD(+) | intracellular | 1.1.1.35 | MetaCyc_GCAT_340_MONOMER | -
MNXR21331_i | H(+) + NADH(2-) + 4-hydroxybenzoyl-acetyl-CoA <=> 3-(4-hydroxyphenyl)-3-hydroxy-propionyl-CoA + NAD(+) | intracellular | 1.1.1.35 | MetaCyc_GCAT_340_MONOMER or MetaCyc_GCAT_546_MONOMER | -
MNXR21330_i | H2O + 4-coumaroyl-CoA <=> 3-(4-hydroxyphenyl)-3-hydroxy-propionyl-CoA | intracellular | 4.2.1.17 | MetaCyc_GCAT_617_MONOMER or MetaCyc_GCAT_1730_MONOMER or MetaCyc_GCAT_1806_MONOMER | -
MNXR62429_i | H(+) + NADH(2-) + acetoacetyl-CoA <=> (S)-3-hydroxybutanoyl-CoA(4-) + NAD(+) | intracellular | 1.1.1.35 | MetaCyc_GCAT_340_MONOMER | -
MNXR61626_i | H(+) + NADPH + acetoacetyl-CoA <=> (S)-3-hydroxybutanoyl-CoA(4-) + NADP(+) | intracellular | 1.1.1.157 | MetaCyc_GCAT_910_MONOMER | -
MNXR63636_i | H(+) + NADPH + succinyl-CoA <=> CoA + 4-oxobutanoate + NADP(+) | intracellular | 1.2.1.76 | MetaCyc_GCAT_647_MONOMER | -
MNXR6719_i | H(+) + NADPH + 5-dehydro-D-gluconate <=> L-idonate + NADP(+) | intracellular | 1.1.1.128, 1.1.1.264 | MetaCyc_GCAT_205_MONOMER | -
MNXR32099_i | H(+) + NADPH + precorrin-6A <=> NADP(+) + precorrin-6B | intracellular | 1.3.1.54 | - | -
MNXR1262_i | H(+) + cobalt-precorrin-6A + NADPH <=> cobalt-precorrin-6B + NADP(+) | intracellular | - | - | -
MNXR17541_i | H(+) + S-adenosyl-L-homocysteine + cobalt-precorrin-7 <=> S-adenosyl-L-methionine + cobalt-precorrin-6B | intracellular | 2.1.1.- | MetaCyc_GCAT_2045_MONOMER | -
MNXR57390_i | H(+) + 5-methylcytosine967 in 16S rRNA + S-adenosyl-L-homocysteine <=> cytosine967 in 16S rRNA + S-adenosyl-L-methionine | intracellular | 2.1.1.176 | MetaCyc_GCAT_510_MONOMER | -
MNXR6043_i | S-adenosyl-L-homocysteine + precorrin-2(7-) <=> S-adenosyl-L-methionine + precorrin-1(8-) | intracellular | 2.1.1.107 | MetaCyc_GCAT_2052_MONOMER or MetaCyc_GCAT_317_MONOMER or MetaCyc_GCAT_320_MONOMER | -
MNXR5475_i: S-adenosyl-L-methionine:uroporphyrinogen-III C-methyltransferase | H(+) + S-adenosyl-L-homocysteine + precorrin-1(8-) <=> S-adenosyl-L-methionine + uroporphyrinogen III(8-) | intracellular | 2.1.1.107 | MetaCyc_GCAT_2052_MONOMER or MetaCyc_GCAT_317_MONOMER or MetaCyc_GCAT_320_MONOMER | -
MNXR5286_i | H(+) + 2 S-adenosyl-L-homocysteine + precorrin-2(7-) <=> 2 S-adenosyl-L-methionine + uroporphyrinogen III(8-) | intracellular | 2.1.1.107 | MetaCyc_GCAT_2052_MONOMER or MetaCyc_GCAT_317_MONOMER or MetaCyc_GCAT_320_MONOMER | -
MNXR49917_i | S-adenosyl-L-methionine + a reduced flavodoxin + a [formate C acetyltransferase]-glycine <=> a [formate C acetyltransferase]-glycin -2-yl radical + a flavodoxin semiquinone + 5'-deoxyadenosine + L-methionine zwitterion | intracellular | 1.97.1.4 | MetaCyc_GCAT_1364_MONOMER | -
MNXR49040_i | H(+) + biotin + 2 5'-deoxyadenosine + 2 L-methionine zwitterion + an unsulfurated sulfur acceptor <=> dethiobiotin(1-) + 2 S-adenosyl-L-methionine + S-sulfanyl-[acceptor] | intracellular | 2.8.1.6 | MetaCyc_GCAT_246_MONOMER | -
MNXR49860_i | H(+) + S-adenosyl-L-homocysteine + 5'-deoxyadenosine + L-methionine zwitterion + an unsulfurated sulfur acceptor + 2-methylthio-N-6-isopentyl adenosine-37 tRNA <=> 2 S-adenosyl-L-methionine + N-6-isopentyl adenosine-37 tRNA + S-sulfanyl-[acceptor] | intracellular | 2.8.1.- | MetaCyc_GCAT_952_MONOMER | -
MNXR23690_i | H(+) + menaquinone-7 + S-adenosyl-L-homocysteine <=> demethylmenaquinone-7 + S-adenosyl-L-methionine | intracellular | 2.1.1.163 | MetaCyc_GCAT_1524_MONOMER | -
MNXR23710_i | H(+) + S-adenosyl-L-homocysteine + menaquinol-6 <=> S-adenosyl-L-methionine + demethylmenaquinol-6 | intracellular | 2.1.1.163 | MetaCyc_GCAT_1524_MONOMER | -
MNXR710_i | H(+) + S-adenosyl-L-homocysteine + menaquinol-8 <=> S-adenosyl-L-methionine + 2-demethylmenaquinol-8 | intracellular | 2.1.1.163 | MetaCyc_GCAT_1524_MONOMER | -
MNXR19359_i: R02961 | H(+) + DNA-6-Methyl-Amino-Purines + S-adenosyl-L-homocysteine <=> DNA-Adenines + S-adenosyl-L-methionine | intracellular | 2.1.1.72 | MetaCyc_GCAT_1235_MONOMER | -
MNXR61481_i | H(+) + S-adenosyl-L-homocysteine + a DNA-N4-methylcytosine <=> DNA-Cytosines + S-adenosyl-L-methionine | intracellular | 2.1.1.113 | MetaCyc_GCAT_1235_MONOMER | -
MNXR56999_i | H(+) + a 2'-O-methylguanosine18 in tRNA + S-adenosyl-L-homocysteine <=> S-adenosyl-L-methionine + a guanosine18 in tRNA | intracellular | 2.1.1.34 | MetaCyc_GCAT_1907_MONOMER | -
MNXR49698_i | S-adenosyl-L-homocysteine + a methylated methyl acceptor <=> S-adenosyl-L-methionine + a demethylated methyl acceptor | intracellular | 2.1.1.- | - | -
MNXR24277_i | S-adenosyl-L-homocysteine + a methylated ribosomal protein L11 <=> S-adenosyl-L-methionine + a non-methylated ribosomal protein L11 | intracellular | - | MetaCyc_GCAT_306_MONOMER | -
MNXR63937_i | S-adenosyl-L-homocysteine + a protein containing methylthiolated aspartate <=> S-adenosyl-L-methionine + protein polypeptide chain | intracellular | - | MetaCyc_GCAT_823_MONOMER | -
MNXR61741_i | H2O + protein polypeptide chain <=> an L-amino acid + a peptide | intracellular | 3.4.11.-, 3.4.11.13, 3.4.11.22, 3.4.11.23 | MetaCyc_GCAT_800_MONOMER or MetaCyc_GCAT_1469_MONOMER or MetaCyc_GCAT_1550_MONOMER | -
MNXR61958_i | 5-L-glutamyl amino acid + a peptide <=> a (5-L-glutamyl)-L-peptide + an L-amino acid | intracellular | 2.3.2.2 | MetaCyc_GCAT_413_MONOMER | -
MNXR61739_i | H2O + a peptide <=> an L-amino acid + a peptide | intracellular | 3.4.11.1, 3.4.11.14, 3.4.11.16, 3.4.11.9, 3.4.16.5, 3.4.17.1, 3.4.17.18, 3.4.17.19 | MetaCyc_GCAT_717_MONOMER or MetaCyc_GCAT_1288_MONOMER or MetaCyc_GCAT_800_MONOMER or MetaCyc_GCAT_1469_MONOMER or MetaCyc_GCAT_1550_MONOMER or MetaCyc_GCAT_1762_MONOMER or MetaCyc_GCAT_1748_MONOMER | -
MNXR14790_i: L-Ornithine:2-oxo-acid aminotransferase | L-ornithinium(1+) + a 2-oxocarboxylate <=> L-glutamic 5-semialdehyde zwitterion + an L-amino acid | intracellular | 2.6.1.13 | MetaCyc_GCAT_565_MONOMER | -
MNXR61750_i | dipeptide <=> 2 an L-amino acid | intracellular | 3.4.13.19 | MetaCyc_GCAT_1196_MONOMER | -
MNXR61742_i | protein polypeptide chain <=> a peptide | intracellular | 3.4.11.15, 3.4.11.20, 3.4.11.21, 3.4.11.3, 3.4.11.6, 3.4.18.1, 3.4.21.-, 3.4.21.1, 3.4.21.10, 3.4.21.100, 3.4.21.102, 3.4.21.103, 3.4.21.106, 3.4.21.107, 3.4.21.108, 3.4.21.109, 3.4.21.112, 3.4.21.117, 3.4.21.118, 3.4.21.12, 3.4.21.19, 3.4.21.2, 3.4.21.20, 3.4.21.25, 3.4.21.26, 3.4.21.3, 3.4.21.34, 3.4.21.35, 3.4.21.36, 3.4.21.37, 3.4.21.39, 3.4.21.4, 3.4.21.48, 3.4.21.49, 3.4.21.50, 3.4.21.53, 3.4.21.57, 3.4.21.59, 3.4.21.61, 3.4.21.62, 3.4.21.63, 3.4.21.64, 3.4.21.65, 3.4.21.66, 3.4.21.67, 3.4.21.70, 3.4.21.71, 3.4.21.76, 3.4.21.78, 3.4.21.79, 3.4.21.80, 3.4.21.81, 3.4.21.82, 3.4.21.90, 3.4.21.91, 3.4.21.92, 3.4.21.93, 3.4.21.94, 3.4.21.96, 3.4.21.97, 3.4.21.99, 3.4.22.1, 3.4.22.10, 3.4.22.15, 3.4.22.16, 3.4.22.2, 3.4.22.25, 3.4.22.27, 3.4.22.3, 3.4.22.30, 3.4.22.31, 3.4.22.32, 3.4.22.33, 3.4.22.34, 3.4.22.35, 3.4.22.37, 3.4.22.38, 3.4.22.39, 3.4.22.41, 3.4.22.42, 3.4.22.43, 3.4.22.44, 3.4.22.46, 3.4.22.47, 3.4.22.48, 3.4.22.50, 3.4.22.51, 3.4.22.52, 3.4.22.6, 3.4.22.67, 3.4.22.7, 3.4.22.8, 3.4.23.1, 3.4.23.12, 3.4.23.16, 3.4.23.18, 3.4.23.19, 3.4.23.2, 3.4.23.20, 3.4.23.21, 3.4.23.22, 3.4.23.23, 3.4.23.24, 3.4.23.25, 3.4.23.26, 3.4.23.28, 3.4.23.29, 3.4.23.3, 3.4.23.30, 3.4.23.31, 3.4.23.32, 3.4.23.34, 3.4.23.40, 3.4.23.41, 3.4.23.42, 3.4.23.44, 3.4.23.47, 3.4.23.49, 3.4.23.5, 3.4.24.1, 3.4.24.11, 3.4.24.12, 3.4.24.15, 3.4.24.17, 3.4.24.18, 3.4.24.20, 3.4.24.21, 3.4.24.22, 3.4.24.23, 3.4.24.24, 3.4.24.25, 3.4.24.26, 3.4.24.27, 3.4.24.28, 3.4.24.29, 3.4.24.30, 3.4.24.31, 3.4.24.33, 3.4.24.34, 3.4.24.35, 3.4.24.36, 3.4.24.37, 3.4.24.38, 3.4.24.39, 3.4.24.40, 3.4.24.41, 3.4.24.42, 3.4.24.43, 3.4.24.44, 3.4.24.45, 3.4.24.46, 3.4.24.47, 3.4.24.48, 3.4.24.49, 3.4.24.50, 3.4.24.51, 3.4.24.52, 3.4.24.53, 3.4.24.54, 3.4.24.6, 3.4.24.60, 3.4.24.61, 3.4.24.62, 3.4.24.63, 3.4.24.65, 3.4.24.66, 3.4.24.67, 3.4.24.69, 3.4.24.72, 3.4.24.73, 3.4.24.74, 3.4.24.78, 3.4.24.81, 3.4.24.83, 3.4.24.85, 3.4.25.1, 5.3.4.1 | MetaCyc_GCAT_381_MONOMER or MetaCyc_GCAT_1014_MONOMER or MetaCyc_GCAT_1124_MONOMER or MetaCyc_GCAT_1948_MONOMER or MetaCyc_GCAT_256_MONOMER or MetaCyc_GCAT_1143_MONOMER or MetaCyc_GCAT_1100_MONOMER or MetaCyc_GCAT_427_MONOMER or MetaCyc_GCAT_966_MONOMER or MetaCyc_GCAT_941_MONOMER or MetaCyc_GCAT_428_MONOMER or MetaCyc_GCAT_758_MONOMER or MetaCyc_GCAT_2019_MONOMER | -
MNXR61744_i | H2O + a protein with N-terminal methionine <=> L-methionine zwitterion + a peptide | intracellular | 3.4.11.18 | MetaCyc_GCAT_1321_MONOMER | -
MNXR24120_i | 2 H(+) + an epoxyqueuosine34 in tRNA + adenine + L-methionine zwitterion <=> a 7-aminomethyl-7-deazaguanosine34 in tRNA + S-adenosyl-L-methionine | intracellular | 2.4.99.17 | MetaCyc_GCAT_707_MONOMER | -
MNXR63854_i | 7-ammoniomethyl-7-deazaguanine + a guanine34 in tRNA <=> a 7-aminomethyl-7-deazaguanosine34 in tRNA + guanine | intracellular | 2.4.2.29 | MetaCyc_GCAT_1709_MONOMER | -
MNXR24172_i | H2O + guanosine <=> aldehydo-D-ribose + guanine | intracellular | 3.2.2.1 | - | -
MNXR20082_i | H2O + adenosine <=> adenine + aldehydo-D-ribose | intracellular | 3.2.2.7 | - | -
MNXR24255_i | beta-D-ribose <=> aldehydo-D-ribose | intracellular | - | - | -
MNXR5507_i | H2O + cytidine <=> aldehydo-D-ribose + cytosine | intracellular | 3.2.2.- | - | -
MNXR6175_i | H2O + uridine <=> uracil + aldehydo-D-ribose | intracellular | 3.2.2.3 | - | -
MNXR24137_i | uracil + an AP(apurinic or apyrimidinic) site created by glycosylic bond cleavage <=> a DNA with uracil | intracellular | 3.2.2.27 | MetaCyc_GCAT_375_MONOMER or MetaCyc_GCAT_796_MONOMER | -
MNXR21667_i | 5'-chloro-5'-deoxyadenosine + phosphate <=> 5-chloro-5-deoxyribose 1-phosphate + adenine | intracellular | 2.4.2.1 | MetaCyc_GCAT_198_MONOMER or MetaCyc_GCAT_1082_MONOMER | -
MNXR21687_i | 5'-deoxy-5'-fluoroadenosine + phosphate <=> 5-fluoro-5-deoxy-D-ribose-1-phosphate + adenine | intracellular | 2.4.2.1 | MetaCyc_GCAT_198_MONOMER or MetaCyc_GCAT_1082_MONOMER | -
MNXR21688_i | 5-fluoro-5-deoxy-D-ribose-1-phosphate <=> 5-fluoro-5-deoxy-d-ribulose-1-phosphate | intracellular | 5.3.1.- | MetaCyc_GCAT_721_MONOMER | -
MNXR21689_i | fluoroacetaldehyde + glycerone phosphate <=> 5-fluoro-5-deoxy-d-ribulose-1-phosphate | intracellular | - | - | -
MNXR62085_i | H(+) + queuine + a guanine34 in tRNA <=> guanine + queuosine at position 34 of a tRNA | intracellular | 2.4.2.29 | MetaCyc_GCAT_1709_MONOMER | -
MNXR49556_i | an epoxyqueuosine34 in tRNA <=> queuosine at position 34 of a tRNA | intracellular | - | MetaCyc_GCAT_114_MONOMER | -
MNXR57541_i | H(+) + S-adenosyl-L-homocysteine + N1-methylguanine9 in tRNA <=> guanine9 in tRNA + S-adenosyl-L-methionine | intracellular | 2.1.1.221 | MetaCyc_GCAT_684_MONOMER | -
MNXR57540_i | H(+) + S-adenosyl-L-homocysteine + N1-methylguanine37 in tRNA <=> guanine37 in tRNA + S-adenosyl-L-methionine | intracellular | 2.1.1.228 | MetaCyc_GCAT_684_MONOMER | -
MNXR9218_i | 2 H(+) + S-adenosyl-L-homocysteine + cobalt-precorrin-6A <=> S-adenosyl-L-methionine + cobalt-precorrin-5B | intracellular | 2.1.1.195 | MetaCyc_GCAT_2043_MONOMER | -
MNXR9226_i | H2O + cobalt-precorrin-5A <=> H(+) + cobalt-precorrin-5B + acetaldehyde | intracellular | 3.7.1.12 | MetaCyc_GCAT_2049_MONOMER | -
MNXR9077_i: acetyl-CoA:acetoin O-acetyltransferase | H(+) + NADH(2-) + acetyl-CoA(4-) + acetaldehyde <=> CoA + acetoin + NAD(+) | intracellular | 2.3.1.190 | - | -
MNXR22324_i | H(+) + NADH(2-) + 3,22-dioxochol-4-en-24-oyl-CoA <=> NAD(+) + 22-hydroxy-3-oxochol-4-en-24-oyl-CoA | intracellular | 1.1.1.35 | MetaCyc_GCAT_340_MONOMER or MetaCyc_GCAT_546_MONOMER | -
RXN66-479 | phytenal: C20H38O + NAD(+) + H2O <=> phytenate: C20H37O2 + NADH(2-) + 2 H(+) | intracellular | - | MetaCyc_GCAT_525_MONOMER | -